Starch and sucrose metabolism in Escherichia coli 99 1775
Subsystem of AGORA2 Escherichia coli 99 1775, a genome-scale metabolic model of Escherichia coli 99 1775, version 2.01. It holds 27 reactions and 28 genes.

- cellobiose + H2O → 2 D-glucose in the cytosol. 1,4-beta-D-Glucan glucohydrolase (EC 3.2.1.21), encoded by WP_000871478.1. MetaNetX MNXR6106.
- H2O + alpha-Methyl-D-glucoside ⇌ D-glucose + methanol in the cytosol. beta-glucosidase (methyl-alpha-D-glucoside) (EC 3.2.1.21), encoded by WP_000871478.1. MetaNetX MNXR94312.
- H2O + beta-Methylglucoside ⇌ D-glucose + methanol in the cytosol. beta-glucosidase (EC 3.2.1.21), encoded by WP_000871478.1. MetaNetX MNXR94313.
- Maltose + phosphate ⇌ beta D-Glucose 1-phosphate + D-glucose in the cytosol. Maltose phosphorylase (EC 2.4.1.8), encoded by BB93_RS15855 and BB93_RS15855. MetaNetX MNXR93724.
- phosphate + Trehalose ⇌ beta D-Glucose 1-phosphate + D-glucose in the cytosol. alpha,alpha-Trehalose:orthophosphate beta-D-glucosyltransferase (EC 2.4.1.64), encoded by BB93_RS15855 and BB93_RS15855. MetaNetX MNXR93767.
- 2 Sucrose ⇌ 1F-beta-D-Fructosylsucrose + D-glucose in the cytosol. Sucrose:sucrose 1F-beta-D-fructosyltransferase, encoded by BB93_RS18780 or WP_001301736.1.
- ATP + cellobiose → 6-Phospho-beta-D-glucosyl-(1,4)-D-glucose + ADP + H+ in the cytosol. beta-glucoside kinase, cellobiose kinase, encoded by BB93_RS17185 or WP_001116570.1. MetaNetX MNXR26477.
- ADP alpha-D-glucoside(2-) → ADP + Glycogen + H+ in the cytosol. glycogen synthase (ADPGlc) (EC 2.4.1.21), encoded by BB93_RS06170. MetaNetX MNXR80378.
- Glycogen + phosphate → D-Glucose 1-phosphate in the cytosol. glycogen phosphorylase, encoded by BB93_RS06245 or (WP_000993447.1 or WP_000081903.1 or BB93_RS06175). MetaNetX MNXR93939.
- 3-Phospho-D-glyceroyl phosphate + D-Glucose 1-phosphate → 3-Phospho-D-glycerate + Alpha-D-Glucose 1,6-bisphosphate in the cytosol. 3 phospho D glyceroyl phosphate alpha D glucose 1 phosphate 6 phosphotransferase, encoded by BB93_RS03525.
- 2 D-Glucose 1-phosphate + H+ → Alpha-D-Glucose 1,6-bisphosphate + D-glucose in the cytosol. D Glucose 1 phosphate D glucose 1 phosphate 6 phosphotransferase irreversible, encoded by WP_001301733.1.
- maltopentaose + phosphate ⇌ D-Glucose 1-phosphate + Maltotetraose in the cytosol. Maltodextrin phosphorylase (maltopentaose) (EC 2.4.1.1), encoded by BB93_RS06245. MetaNetX MNXR83380.
- Maltohexaose + phosphate ⇌ D-Glucose 1-phosphate + maltopentaose in the cytosol. Maltodextrin phosphorylase (maltohexaose) (EC 2.4.1.1), encoded by BB93_RS06245. MetaNetX MNXR39735.
- maltoheptaose + phosphate ⇌ D-Glucose 1-phosphate + Maltohexaose in the cytosol. Maltodextrin phosphorylase (maltoheptaose) (EC 2.4.1.1), encoded by BB93_RS06245. MetaNetX MNXR39736.
- Maltose + Maltohexaose → D-glucose + maltoheptaose in the cytosol. Amylomaltase (maltohexaose) (EC 2.4.1.25), encoded by BB93_RS06250. MetaNetX MNXR94166.
- Maltose + maltopentaose → D-glucose + Maltohexaose in the cytosol. Amylomaltase (maltopentaose) (EC 2.4.1.25), encoded by BB93_RS06250. MetaNetX MNXR94165.
- Maltose + Maltotetraose → D-glucose + maltopentaose in the cytosol. Amylomaltase (maltotetraose) (EC 2.4.1.25), encoded by BB93_RS06250. MetaNetX MNXR94164.
- H2O + Maltose 6-phosphate → D-Glucose 6-phosphate + D-glucose in the cytosol. maltose-6-phosphate hydrolase (EC 3.2.1.122), encoded by BB93_RS04605. MetaNetX MNXR93691.
- D-Glucose 6-phosphate + UDPglucose → H+ + alpha,alpha-Trehalose 6-phosphate + UDP in the cytosol. alpha,alpha-trehalose-phosphate synthase (UDP-forming) (EC 2.4.1.15), encoded by BB93_RS13270. MetaNetX MNXR69996.
- H2O + alpha,alpha-Trehalose 6-phosphate → D-Glucose 6-phosphate + D-glucose in the cytosol. trehalose-6-phosphate hydrolase (EC 3.2.1.93), encoded by BB93_RS01900. MetaNetX MNXR93690.
- H2O + alpha,alpha-Trehalose 6-phosphate → phosphate + Trehalose in the cytosol. trehalose-phosphatase (EC 3.1.3.12), encoded by BB93_RS13265. MetaNetX MNXR5121.
- Trehalose ⇌ Maltose in the cytosol. maltose trehalose isomerase (EC 5.4.99.16), encoded by BB93_RS08375 or WP_000064252.1. MetaNetX MNXR3648.
- Maltose + maltotriose → D-glucose + Maltotetraose in the cytosol. Amylomaltase (maltotriose) (EC 2.4.1.25), encoded by BB93_RS06250. MetaNetX MNXR94163.
- H2O + Maltose → 2 D-glucose in the cytosol. Alpha-Glucosidase (EC 3.2.1.20), encoded by (WP_000695517.1 or WP_000380861.1) or BB93_RS21335. KEGG R00028; MetaNetX MNXR101350.
- Acetyl-CoA + Maltose ⇌ Acetyl-maltose + CoA in the cytosol. maltose O-acetyltransferase (EC 2.3.1.79), encoded by WP_000102553.1 or BB93_RS21040. MetaNetX MNXR3392.
- H2O + Trehalose → 2 D-glucose in the cytosol. Alpha, Alpha-Trehalase (EC 3.2.1.28), encoded by WP_000934216.1 or BB93_RS05575. KEGG R06103; MetaNetX MNXR95163.
- H2O + UDPglucose → D-Glucose 1-phosphate + 2 H+ + UMP in the cytosol. UDPglucose Pyrophosphohydrolase (EC 3.6.1.45, 3.6.1.8, 3.6.1.9), encoded by BB93_RS00665. KEGG R00287; MetaNetX MNXR105070.